# Methane metabolism - Bacillus sp. PM8313
KEGG pathway bapm00680
Organism: Bacillus sp. PM8313 (Prokaryotes > Bacteria > Bacilli > Caryophanales)
Projected from a reference pathway through KEGG orthologs, so not all of it need apply to this organism.
Only part of this genome's gene assignments is listed here.
Class: Metabolism > Energy metabolism

Methane is metabolized principally by methanotrophs and methanogens in the global carbon cycle. Methanotrophs consume methane as the only source of carbon, while methanogens produce methane as a metabolic byproduct. Methylotrophs, which are microorganisms that can obtain energy for growth by oxidizing one-carbon compounds, such as methanol and methane, are situated between methanotrophs and methanogens. Methanogens can obtain energy for growth by converting a limited number of substrates to methane under anaerobic conditions. Three types of methanogenic pathways are known: CO2 to methane, methanol to methane, and acetate to methane. Methanogens use 2-mercaptoethanesulfonate (CoM; coenzyme M) as the terminal methyl carrier in methanogenesis and have four enzymes for CoM biosynthesis. Coenzyme B-Coenzyme M heterodisulfide reductase (Hdr), requiring for the final reaction steps of methanogenic pathway, is divided into two types: cytoplasmic HdrABC in most methanogens and membrane-bound HdrED in Methanosarcina species. In methanotrophs and methyltrophs methane is oxidized to form formaldehyde, which is at the diverging point for further oxidation to CO2 for energy source and assimilation for biosynthesis. There are three pathways that convert formaldehyde to C2 or C3 compounds: serine pathway, ribulose monophosphate pathway, and xylulose monophosphate pathway. The first two pathways are found in prokaryotes and the third is found in yeast. As a special case of methylotrophs, various amines can be used as carbon sources in trimethylamine metabolism.

## Formaldehyde assimilation, ribulose monophosphate pathway (module M00345, complete in this genome)
1) D-Ribulose 5-phosphate + Formaldehyde <=> D-arabino-Hex-3-ulose 6-phosphate (R05338, EC 4.1.2.43). Catalysed by 3-hexulose-6-phosphate synthase: hxlA (K9N56_15795).
2) D-arabino-Hex-3-ulose 6-phosphate => D-Fructose 6-phosphate. Reaction R05339.
3) D-Fructose 6-phosphate => D-Fructose 1,6-bisphosphate. ATP + D-Fructose 6-phosphate <=> ADP + D-Fructose 1,6-bisphosphate (R00756, EC 2.7.1.11). Catalysed by 6-phosphofructokinase 1: pfkA (K9N56_17280).
4) D-Fructose 1,6-bisphosphate <=> D-Glyceraldehyde 3-phosphate. Reaction R01068.

## Further reactions
  Acetate <=> Acetyl phosphate. ATP + Acetate <=> ADP + Acetyl phosphate (R00315, EC 2.7.2.1). Catalysed by acetate kinase: K9N56_17370.
  Acetyl phosphate <=> Acetyl-CoA. Acetyl-CoA + Orthophosphate <=> CoA + Acetyl phosphate (R00230, EC 2.3.1.8). Catalysed by phosphate acetyltransferase: pta (K9N56_21650).

## Modules complete in this genome
  Formaldehyde assimilation, ribulose monophosphate pathway (M00345)
